L_lactis_310 (DriesClose/Validation-PaRMMoSaHN): limonene degradation IV (anaerobic)
Organism: an organism or community that the file does not name
24 reactions and 1 gene.

1. 2,5-dioxopentanoate:NADP+ 5-oxidoreductase, EC 1.2.1.3, 1.1.1.70
   H2O + NADP + 2,5-Dioxopentanoate <-> 2 H+ + 2-Oxoglutarate + NADPH  (cytosol)
   Genes: MAHDIM_12250

2. Acetaldehyde:NAD+ oxidoreductase, EC 1.2.1.3, 1.1.1.70
   H2O + NAD + Acetaldehyde -> 2 H+ + NADH + Acetate  (cytosol)
   Genes: MAHDIM_12250

3. 3-aminopropanal:NAD+ oxidoreductase, EC 1.2.1.3, 1.1.1.70
   2 H+ + NADH + beta-Alanine <-> H2O + NAD + 3-Aminopropanal  (cytosol)
   Genes: MAHDIM_12250

4. D-Glyceraldehyde:NAD+ oxidoreductase, EC 1.2.1.3, 1.1.1.70
   H2O + NAD + D-Glyceraldehyde -> 2 H+ + NADH + Glycerate  (cytosol)
   Genes: MAHDIM_12250

5. 4-Aminobutyraldehyde:NAD+ oxidoreductase, EC 1.2.1.3, 1.1.1.70
   H2O + NADP + 4-Aminobutanal -> 2 H+ + NADPH + GABA  (cytosol)
   Genes: MAHDIM_12250

6. 4-aminobutanal:NAD+ 1-oxidoreductase, EC 1.2.1.3, 1.1.1.70
   H2O + NAD + 4-Aminobutanal -> 2 H+ + NADH + GABA  (cytosol)
   Genes: MAHDIM_12250

7. Indole-3-acetaldehyde:NAD+ oxidoreductase, EC 1.2.1.3, 1.1.1.70
   H2O + NAD + Indoleacetaldehyde <-> 2 H+ + NADH + Indoleacetate  (cytosol)
   Genes: MAHDIM_12250

8. 2-Propyn-1-al:NAD+ oxidoreductase, EC 1.2.1.3, 1.1.1.70
   H2O + NAD + 2-Propyn-1-al <-> 2 H+ + NADH + Propynoate  (cytosol)
   Genes: MAHDIM_12250

9. D-Glucuronolactone:NAD+ oxidoreductase, EC 1.2.1.3, 1.1.1.70
   2 H2O + NAD + Glucurone -> 3 H+ + NADH + D-Glucarate  (cytosol)
   Genes: MAHDIM_12250

10. 4-Trimethylammoniobutanal:NAD+ 1-oxidoreductase, EC 1.2.1.3, 1.1.1.70
   H2O + NAD + 4-Trimethylammoniobutanal <-> 2 H+ + NADH + gamma-butyrobetaine  (cytosol)
   Genes: MAHDIM_12250

11. 3,4-Dihydroxyphenylacetaldehyde:NAD+ oxidoreductase, EC 1.2.1.3, 1.1.1.70
   H2O + NAD + Protocatechuatealdehyde <-> 2 H+ + NADH + Homoprotocatechuate  (cytosol)
   Genes: MAHDIM_12250

12. (S)-Methylmalonate semialdehyde:NAD+ oxidoreductase, EC 1.2.1.3, 1.1.1.70
   H2O + NAD + 3-Oxo-2-methylpropanoate <-> 2 H+ + NADH + Methylmalonate  (cytosol)
   Genes: MAHDIM_12250

13. Imidazole acetaldehyde:NAD+ oxidoreductase, EC 1.2.1.3, 1.1.1.70
   H2O + NAD + Imidazole acetaldehyde <-> 2 H+ + NADH + 4-Imidazoleacetate  (cytosol)
   Genes: MAHDIM_12250

14. 3alpha,7alpha-Dihydroxy-5beta-cholestan-26-al:NAD+ oxidoreductase, EC 1.2.1.3, 1.1.1.70
   H2O + NAD + 3alpha,7alpha-Dihydroxy-5beta-cholestan-26-al <-> 2 H+ + NADH + 3alpha,7alpha-Dihydroxy-5beta-cholestanate  (cytosol)
   Genes: MAHDIM_12250

15. 3,4-Dihydroxymandelaldehyde:NAD+ oxidoreductase, EC 1.2.1.3, 1.1.1.70
   H2O + NAD + 3,4-Dihydroxymandelaldehyde <-> 2 H+ + NADH + Dihydroxymandelic acid  (cytosol)
   Genes: MAHDIM_12250

16. 3-Methoxy-4-hydroxyphenylglycolaldehyde:NAD+ oxidoreductase, EC 1.2.1.3, 1.1.1.70
   H2O + NAD + 3-Methoxy-4-hydroxyphenylglycolaldehyde <-> 2 H+ + NADH + Vanillylmandelic acid  (cytosol)
   Genes: MAHDIM_12250

17. 5-Hydroxyindoleacetaldehyde:NAD+ oxidoreductase, EC 1.2.1.3, 1.1.1.70
   H2O + NAD + 5-Hydroxyindoleacetaldehyde <-> 2 H+ + NADH + 5-Hydroxyindoleacetate  (cytosol)
   Genes: MAHDIM_12250

18. N4-Acetylaminobutanal:NAD+ oxidoreductase, EC 1.2.1.3, 1.1.1.70
   H2O + NAD + N4-Acetylaminobutanal <-> 2 H+ + NADH + 4-Acetamidobutanoate  (cytosol)
   Genes: MAHDIM_12250

19. Chloroacetaldehyde:NAD+ oxidoreductase, EC 1.2.1.3, 1.1.1.70
   H2O + NAD + 2-Chloroethanal <-> 2 H+ + NADH + Chloroacetic acid  (cytosol)
   Genes: MAHDIM_12250

20. Aldehyde:NAD+ oxidoreductase, EC 1.2.1.3, 1.1.1.70
   H2O + NAD + Perillaldehyde <-> 2 H+ + NADH + Perillic acid  (cytosol)
   Genes: MAHDIM_12250

21. 1-octanal dehydrogenase (NAD+), EC 1.2.1.3, 1.1.1.70
   H2O + NAD + octanal <-> 2 H+ + NADH + octanoate  (cytosol)
   Genes: MAHDIM_12250

22. fatty aldehyde dehydrogenase, EC 1.2.1.3, 1.1.1.70
   H2O + NAD + 1-Octanal <-> 2 H+ + NADH + octanoate  (cytosol)
   Genes: MAHDIM_12250

23. 3-Butyn-1-al:NAD+ oxidoreductase, EC 1.2.1.3, 1.1.1.70
   H2O + NAD + 3-Butyn-1-al <-> 2 H+ + NADH + 3-Butynoate  (cytosol)
   Genes: MAHDIM_12250

24. ALDEHYDE DEHYDROGENASE, EC 1.2.1.3, 1.1.1.70
   H2O + NAD + 2-Oxopropanal -> 2 H+ + Pyruvate + NADH  (cytosol)
   Genes: MAHDIM_12250